phosphatidylcholine biosynthesis V in an organism or community that the file does not name
Subsystem of Mergem of CHO translated to metanetx (mergem v1.1.0) (natJimenez/eukaryo_methods), a genome-scale metabolic model of an organism or community that the file does not name. It holds 3 reactions and 1 gene.

1. phosphatidylethanolamine N-methyltransferase
   S-adenosyl-L-methionine + a phosphatidylethanolamine => a phosphatidyl-N-methylethanolamine + S-adenosyl-L-homocysteine + H+  (cytosol)
   Genes: gp_EGV__NINE____EIGHT____NINE____FIVE____THREE______FOUR____SIX______ONE__

2. phosphatidyl-N-methylethanolamine N-methyltransferase
   S-adenosyl-L-methionine + a phosphatidyl-N-methylethanolamine => a phosphatidyl-N-dimethylethanolamine + H+ + S-adenosyl-L-homocysteine  (cytosol)
   Genes: gp_EGV__NINE____EIGHT____NINE____FIVE____THREE______FOUR____SIX______ONE__

3. phosphatidyl-N-dimethylethanolamine N-methyltransferase
   S-adenosyl-L-methionine + a phosphatidyl-N-dimethylethanolamine => a phosphatidylcholine + S-adenosyl-L-homocysteine + H+  (cytosol)
   Genes: gp_EGV__NINE____EIGHT____NINE____FIVE____THREE______FOUR____SIX______ONE__